alpha-Linolenic acid metabolism in Staphylococcus saprophyticus subsp. saprophyticus ATCC 15305 = NCTC 7292
Subsystem of 342451.11 (emmamglass/PATHGENN), a genome-scale metabolic model of Staphylococcus saprophyticus subsp. saprophyticus ATCC 15305 = NCTC 7292. It holds 3 reactions and 1 gene.
The model file names no subsystems; reactions are grouped by the subsystem or pathway that their identifiers have in BiGG, VMH, KEGG or MetaCyc, so a group may be only a fragment of its pathway.
Gene identifiers with a prefix, such as ssp:SSP2423, appear to be sequence matches in KEGG and can belong to other species.

1. rxn07689 (rxn07689_c), EC 2.3.1.16
   (+)-7-Isojasmonic acid CoA + Acetyl-CoA ⇌ 3-Oxo-OPC4-CoA + CoA  (cytosol)
   Genes: ssp:SSP2423

2. rxn07681 (rxn07681_c), EC 2.3.1.16
   OPC6-CoA + Acetyl-CoA ⇌ 3-Oxo-OPC8-CoA + CoA  (cytosol)
   Genes: ssp:SSP2423

3. rxn07685 (rxn07685_c), EC 2.3.1.16
   OPC4-CoA + Acetyl-CoA ⇌ 3-Oxo-OPC6-CoA + CoA  (cytosol)
   Genes: ssp:SSP2423